One subsystem of iRC1080-Chapman3 (JamesOrr270/computational_approaches_to_biology), a genome-scale metabolic model of an organism or community that the file does not name: 7 reactions and 1 gene.

reaction | equation | compartment | EC | gene rule | PMID
protein-linked hydroxyproline transport (Golgi) | trans-4-Hydroxy-L-proline (protein-linked) [cytosol] <-> trans-4-Hydroxy-L-proline (protein-linked) [Golgi Apparatus] | several | - | - | -
S-Adenosylhomocysteine transport, Golgi | S-Adenosyl-L-homocysteine [cytosol] <-> S-Adenosyl-L-homocysteine [Golgi Apparatus] | several | - | - | -
S-Adenosyl-L-methionine transport (Golgi) | S-Adenosyl-L-methionine [cytosol] <-> S-Adenosyl-L-methionine [Golgi Apparatus] | several | - | - | -
proton transport, Golgi | H+ [Golgi Apparatus] <-> H+ [cytosol] | several | - | - | -
UDP-arabinose transport (Golgi) | UDP-L-arabinose [cytosol] <-> UDP-L-arabinose [Golgi Apparatus] | several | - | - | -
UDP-galactose transporter, Golgi | UDP-galactose [cytosol] <-> UDP-galactose [Golgi Apparatus] | several | - | CRv4_Au5.s46.g11918.t1 | -
udp intracellular transport, golgi | H+ [cytosol] + UDP [cytosol] <-> UDP [Golgi Apparatus] | several | - | - | -

Subsystem: Transport, Golgi